One subsystem of 33959.508 (emmamglass/ProbioticsAndWomensHealth), a genome-scale metabolic model of Lactobacillus johnsonii: 20 reactions and 5 genes.
The model file names no subsystems; reactions are grouped by the subsystem or pathway that their identifiers have in BiGG, VMH, KEGG or MetaCyc, so a group may be only a fragment of its pathway.
Identifiers like ljf:FI9785_1074 are KEGG genes, often of other species, which seem to stand in for this genome's matching genes.

- Chloral hydrate + NADH + H+ <-> Trichloroethanol + H2O + NAD in the cytosol. Trichloroethanol:NAD+ oxidoreductase (EC 1.1.1.1), encoded by ljf:FI9785_1074 or lpl:lp_0082 or ret:RHE_CH00460 or bmd:BMD_3612.
- 2,3-Epoxyaflatoxin B1 + GSH <-> Aflatoxin B1exo-8,9-epoxide-GSH in the cytosol. glutathione-S-transferase (EC 2.5.1.18), encoded by sar:SAR0971.
- 2,2-Dichlorooxirane + GSH <-> 2-(S-Glutathionyl)acetyl chloride + H+ + Cl- in the cytosol. 1,1-Dichloroethylene-Epoxide:Glutathione S-(Chloroepoxyethyl)Transferase [2-(S-Glutathionyl)Acetyl-Chloride-Forming] (EC 2.5.1.18), encoded by sar:SAR0971.
- TCE + GSH <-> DCVG + H+ + Cl- in the cytosol. Trichloroethene:Glutathione S-(1,2-Dichlorovinyl)Transferase (EC 2.5.1.18), encoded by sar:SAR0971.
- GSH + 2-(S-Glutathionyl)acetyl chloride <-> 2-(S-Glutathionyl)acetyl glutathione + H+ + Cl- in the cytosol. 2-(S-Glutathionyl)Acetyl-Chloride:Glutathione 2-(S-Glutathionyl)Acetyltransferase (EC 2.5.1.18), encoded by sar:SAR0971.
- Chloroacetyl chloride + GSH <-> S-(2-Chloroacetyl)glutathione + H+ + Cl- in the cytosol. Chloroacetyl-Chloride:Glutathione S-Chloroacetyltransferase (EC 2.5.1.18), encoded by sar:SAR0971.
- 1-Nitronaphthalene-5,6-oxide + GSH <-> 1-Nitro-5-hydroxy-6-glutathionyl-5,6-dihydronaphthalene in the cytosol. 1-Nitro-5-Hydroxy-6-Glutathionyl-5,6-Dihydronaphthalene Glutathione-Lyase (Epoxide-Forming) (EC 2.5.1.18), encoded by sar:SAR0971.
- 1-Nitronaphthalene-7,8-oxide + GSH <-> 1-Nitro-7-hydroxy-8-glutathionyl-7,8-dihydronaphthalene in the cytosol. 1-Nitro-7-Hydroxy-8-Glutathionyl-7,8-Dihydronaphthalene Glutathione-Lyase (Epoxide-Forming) (EC 2.5.1.18), encoded by sar:SAR0971.
- Bromobenzene-2,3-oxide + GSH <-> 2,3-Dihydro-2-S-glutathionyl-3-hydroxy bromobenzene in the cytosol. 2,3-Dihydro-2-S-Glutathionyl-3-Hydroxy Bromobenzene Glutathione-Lyase (Epoxide-Forming) (EC 2.5.1.18), encoded by sar:SAR0971.
- Benzo[a]pyrene-cis-7,8-dihydrodiol + GSH <-> 7,8-Dihydro-7-hydroxy-8-S-glutathionyl-benzo[a]pyrene + H2O in the cytosol. 7,8-dihydro-7-hydroxy-8-S-glutathionyl-benzo[a]pyrene hydrolase (EC 2.5.1.18), encoded by sar:SAR0971.
- (1S,2R)-Naphthalene epoxide + GSH <-> (1S)-Hydroxy-(2S)-glutathionyl-1,2-dihydronaphthalene in the cytosol. (1S)-Hydroxy-(2S)-Glutathionyl-1,2-Dihydronaphthalene Glutathione-Lyase (Epoxide-Forming) (EC 2.5.1.18), encoded by sar:SAR0971.
- 2,2-Dichloroacetaldehyde + GSH <-> S-(2,2-Dichloro-1-hydroxy)ethyl glutathione in the cytosol. S-(2,2-Dichloro-1-Hydroxy)Ethyl-Glutathione 2,2-Dichloroacetaldehyde-Lyase (Glutathione-Forming) (EC 2.5.1.18), encoded by sar:SAR0971.
- Benzo[a]pyrene-4,5-oxide + GSH <-> 4,5-Dihydro-4-hydroxy-5-S-glutathionyl-benzo[a]pyrene in the cytosol. 4,5-Dihydro-4-Hydroxy-5-S-Glutathionyl-Benzo[A]Pyrene Glutathione-Lyase (Epoxide-Forming) (EC 2.5.1.18), encoded by sar:SAR0971.
- 2-Bromoacetaldehyde + GSH <-> HBr + S-(Formylmethyl)glutathione + H+ in the cytosol. 2-Bromoacetaldehyde:Glutathione S-(Formylmethyl)Transferase (EC 2.5.1.18), encoded by sar:SAR0971.
- 1,2-Dibromoethane + GSH <-> Glutathione episulfonium ion + H+ + 2 HBr in the cytosol. 1,2-Dibromoethane:Glutathione Ethylenetransferase (EC 2.5.1.18), encoded by sar:SAR0971.
- GSH + (1S,2R)-Naphthalene epoxide <-> (1R)-Glutathionyl-(2R)-hydroxy-1,2-dihydronaphthalene in the cytosol. (1R)-Glutathionyl-(2R)-Hydroxy-1,2-Dihydronaphthalene Glutathione-Lyase (Epoxide-Forming) (EC 2.5.1.18), encoded by sar:SAR0971.
- Bromobenzene-3,4-oxide + GSH <-> 3,4-Dihydro-3-hydroxy-4-S-glutathionyl bromobenzene in the cytosol. 3,4-Dihydro-3-Hydroxy-4-S-Glutathionyl Bromobenzene Glutathione-Lyase (Epoxide-Forming) (EC 2.5.1.18), encoded by sar:SAR0971.
- GSH + 1-Nitronaphthalene-5,6-oxide <-> 1-Nitro-5-glutathionyl-6-hydroxy-5,6-dihydronaphthalene in the cytosol. 1-Nitro-5-Glutathionyl-6-Hydroxy-5,6-Dihydronaphthalene Glutathione-Lyase (Epoxide-Forming) (EC 2.5.1.18), encoded by sar:SAR0971.
- (1R,2S)-Naphthalene epoxide + GSH <-> (1R)-Hydroxy-(2R)-glutathionyl-1,2-dihydronaphthalene in the cytosol. (1R)-Hydroxy-(2R)-Glutathionyl-1,2-Dihydronaphthalene Glutathione-Lyase (Epoxide-Forming) (EC 2.5.1.18), encoded by sar:SAR0971.
- GSH + 1-Nitronaphthalene-7,8-oxide <-> 1-Nitro-7-glutathionyl-8-hydroxy-7,8-dihydronaphthalene in the cytosol. 1-Nitro-7-Glutathionyl-8-Hydroxy-7,8-Dihydronaphthalene Glutathione-Lyase (Epoxide-Forming) (EC 2.5.1.18), encoded by sar:SAR0971.

Subsystem: Metabolism of xenobiotics by cytochrome P450